Purine metabolism in Streptococcus dysgalactiae subsp. equisimilis AC-2713
Subsystem of KBase model GCF_000317855.1, a genome-scale metabolic model of Streptococcus dysgalactiae subsp. equisimilis AC-2713. It holds 55 reactions and 38 genes.
The model file names no subsystems; reactions are grouped by the subsystem or pathway that their identifiers have in BiGG, VMH, KEGG or MetaCyc, so a group may be only a fragment of its pathway.

1. guanosine-3',5'-bis(diphosphate) 3'-diphosphohydrolase (rxn00242_c0), EC 3.1.7.2
   H2O + Guanosine 3',5'-bis(diphosphate) => PPi + GDP  (cytosol)
   Genes: SDSE_RS20615
   KEGG R00336

2. ATP:AMP phosphotransferase (rxn00097_c0), EC 2.7.4.3
   ATP + AMP + H+ <=> 2 ADP  (cytosol)
   Genes: SDSE_RS11090
   KEGG R00127

3. 1-(5-Phospho-D-ribosyl)-5-amino-4-imidazolecarboxylate carboxy-lyase (rxn02938_c0), EC 4.1.1.21
   H+ + 5'-Phosphoribosyl-4-carboxy-5-aminoimidazole => CO2 + AIR  (cytosol)
   Genes: (SDSE_RS10910 and SDSE_RS10905) or SDSE_RS10910 or SDSE_RS10905
   KEGG R04209

4. 2-(Formamido)-N1-(5-phosphoribosyl)acetamidine cyclo-ligase (ADP-forming) (rxn02937_c0), EC 6.3.3.1
   ATP + 5'-Phosphoribosylformylglycinamidine <=> ADP + Phosphate + H+ + AIR  (cytosol)
   Genes: SDSE_RS10875
   KEGG R04208

5. 2'-Deoxyguanosine 5'-triphosphate:oxydized-thioredoxin 2'-oxidoreductase (rxn05234_c0), EC 1.17.4.2
   GTP + trdrd => H2O + dGTP + trdox  (cytosol)
   Genes: SDSE_RS20755
   KEGG R02020

6. dGTP triphosphohydrolase (rxn01352_c0), EC 3.1.5.1
   H2O + dGTP <=> Deoxyguanosine + Triphosphate  (cytosol)
   Genes: SDSE_RS13780
   KEGG R01856

7. ATP:deoxyguanosine 5'-phosphotransferase (rxn01444_c0), EC 2.7.1.113
   ATP + Deoxyguanosine <=> ADP + H+ + dGMP  (cytosol)
   Genes: SDSE_RS11380
   KEGG R01967

8. 2'-Deoxyguanosine 5'-monophosphate phosphohydrolase (rxn01445_c0), EC 3.1.3.5
   H2O + dGMP => Phosphate + Deoxyguanosine  (cytosol)
   Genes: SDSE_RS14680
   KEGG R01968

9. Deoxyguanosine:orthophosphate ribosyltransferase (rxn01446_c0), EC 2.4.2.1, 2.4.2.4
   Phosphate + Deoxyguanosine <=> Guanine + deoxyribose-1-phosphate  (cytosol)
   Genes: SDSE_RS16065 and SDSE_RS16060
   KEGG R01969

10. guanosine:phosphate alpha-D-ribosyltransferase (rxn01548_c0), EC 2.4.2.1, 2.4.2.15
   Phosphate + Guanosine <=> Guanine + Ribose 1-phosphate  (cytosol)
   Genes: SDSE_RS16065 and SDSE_RS16060
   KEGG R02147

11. GMP:diphosphate 5-phospho-alpha-D-ribosyltransferase (rxn00915_c0), EC 2.4.2.22, 2.4.2.7, 2.4.2.8
   PRPP + Guanine => PPi + H+ + GMP  (cytosol)
   Genes: SDSE_RS10705
   KEGG R01229

12. inosine-5'-phosphate:NADP+ oxidoreductase (aminating) (rxn00837_c0), EC 1.6.6.8, 1.7.1.7
   NADPH + 2 H+ + GMP => NADP + NH3 + IMP  (cytosol)
   Genes: SDSE_RS14995
   KEGG R01134

13. IMP:L-aspartate ligase (GDP-forming) (rxn00838_c0), EC 6.3.4.4
   GTP + L-Aspartate + IMP => Phosphate + GDP + 2 H+ + Adenylosuccinate  (cytosol)
   Genes: SDSE_RS11460
   KEGG R01135

14. N6-(1,2-dicarboxyethyl)AMP AMP-lyase (fumarate-forming) (rxn00800_c0), EC 4.3.2.2
   Adenylosuccinate <=> AMP + Fumarate  (cytosol)
   Genes: SDSE_RS10925
   KEGG R01083

15. 1-(5'-Phosphoribosyl)-5-amino-4-(N-succinocarboxamide)-imidazole AMP-lyase (rxn03136_c0), EC 4.3.2.2
   SAICAR <=> H+ + Fumarate + AICAR  (cytosol)
   Genes: SDSE_RS10925
   KEGG R04559

16. 10-Formyltetrahydrofolate:5'-phosphoribosyl-5-amino-4-imidazolecarboxamide formyltransferase (rxn03137_c0), EC 2.1.2.3
   10-Formyltetrahydrofolate + AICAR <=> Tetrahydrofolate + FAICAR  (cytosol)
   Genes: SDSE_RS10890
   KEGG R04560

17. 10-Formyltetrahydrofolate:5'-phosphoribosylglycinamide formyltransferase (rxn03004_c0), EC 2.1.2.2
   10-Formyltetrahydrofolate + GAR <=> H+ + Tetrahydrofolate + N-Formyl-GAR  (cytosol)
   Genes: SDSE_RS10880
   KEGG R04325

18. 5'-Phosphoribosylformylglycinamide:L-glutamine amido-ligase (ADP-forming) (rxn03084_c0), EC 6.3.5.3
   H2O + ATP + L-Glutamine + N-Formyl-GAR => ADP + Phosphate + L-Glutamate + H+ + 5'-Phosphoribosylformylglycinamidine  (cytosol)
   Genes: SDSE_RS10865
   KEGG R04463

19. IMP 1,2-hydrolase (decyclizing) (rxn00832_c0), EC 2.1.2.3, 3.5.4.10
   H2O + IMP <=> FAICAR  (cytosol)
   Genes: SDSE_RS10890
   KEGG R01127

20. Inosine 5'-monophosphate phosphohydrolase (rxn00831_c0), EC 3.1.3.5, 3.1.3.99
   H2O + IMP => Phosphate + Inosine  (cytosol)
   Genes: SDSE_RS14680
   KEGG R01126

21. inosine:phosphate alpha-D-ribosyltransferase (rxn01358_c0), EC 2.4.2.1, 2.4.2.15
   Phosphate + Inosine <=> HYXN + Ribose 1-phosphate  (cytosol)
   Genes: SDSE_RS16065 and SDSE_RS16060
   KEGG R01863

22. IMP:diphosphate phospho-D-ribosyltransferase (rxn00836_c0), EC 2.4.2.8
   PRPP + HYXN => PPi + H+ + IMP  (cytosol)
   Genes: SDSE_RS10705
   KEGG R01132

23. IMP:NAD+ oxidoreductase (rxn00834_c0), EC 1.1.1.205
   H2O + NAD + IMP <=> NADH + H+ + XMP  (cytosol)
   Genes: SDSE_RS21215
   KEGG R01130

24. Xanthosine 5'-phosphate phosphohydrolase (rxn01961_c0), EC 3.1.3.5
   H2O + XMP => Phosphate + Xanthosine  (cytosol)
   Genes: SDSE_RS14680
   KEGG R02719

25. Xanthosine:orthophosphate ribosyltransferase (rxn01649_c0), EC 2.4.2.-, 2.4.2.1
   Phosphate + Xanthosine <=> XAN + Ribose 1-phosphate  (cytosol)
   Genes: SDSE_RS16065 and SDSE_RS16060
   KEGG R02297

26. XMP:pyrophosphate phosphoribosyltransferase (rxn01544_c0), EC 2.4.2.22, 2.4.2.8
   PRPP + XAN => PPi + H+ + XMP  (cytosol)
   Genes: SDSE_RS10705 or SDSE_RS15000
   KEGG R02142

27. Xanthosine-5'-phosphate:L-glutamine amido-ligase (AMP-forming) (rxn00917_c0), EC 6.3.5.2
   H2O + ATP + L-Glutamine + XMP => PPi + AMP + L-Glutamate + 3 H+ + GMP  (cytosol)
   KEGG R01231

28. Guanosine 5'-monophosphate phosphohydrolase (rxn00913_c0), EC 3.1.3.5
   H2O + GMP => Phosphate + Guanosine  (cytosol)
   Genes: SDSE_RS14680
   KEGG R01227

29. ATP:GMP phosphotransferase (rxn00239_c0), EC 2.7.4.8
   ATP + H+ + GMP <=> ADP + GDP  (cytosol)
   Genes: SDSE_RS18975
   KEGG R00332

30. Adenosine:phosphate alpha-D-ribosyltransferase (rxn01138_c0), EC 2.4.2.1
   Phosphate + Adenosine <=> Adenine + Ribose 1-phosphate  (cytosol)
   Genes: SDSE_RS16065 and SDSE_RS16060
   KEGG R01561

31. AMP:diphosphate phospho-D-ribosyltransferase (rxn00139_c0), EC 2.4.2.7, 2.4.2.8
   PRPP + Adenine => PPi + AMP + H+  (cytosol)
   Genes: SDSE_RS16515
   KEGG R00190

32. Deoxyadenosine:orthophosphate ribosyltransferase (rxn01859_c0), EC 2.4.2.1
   Phosphate + Deoxyadenosine <=> Adenine + deoxyribose-1-phosphate  (cytosol)
   Genes: SDSE_RS16065 and SDSE_RS16060
   KEGG R02557

33. Deoxyinosine:orthophosphate ribosyltransferase (rxn01985_c0), EC 2.4.2.1, 2.4.2.4
   Phosphate + Deoxyinosine <=> HYXN + deoxyribose-1-phosphate  (cytosol)
   Genes: SDSE_RS16065 and SDSE_RS16060
   KEGG R02748

34. ATP:(d)GMP phosphotransferase (rxn01509_c0), EC 2.7.4.12, 2.7.4.8
   ATP + H+ + dGMP <=> ADP + dGDP  (cytosol)
   Genes: SDSE_RS18975
   KEGG R02090

35. ATP:dGDP phosphotransferase (rxn01353_c0), EC 2.7.4.6
   ATP + dGDP <=> ADP + dGTP  (cytosol)
   Genes: SDSE_RS16240
   KEGG R01857

36. rxn04457 (rxn04457_c0)
   5-Hydroxy-2-oxo-4-ureido-2,5-dihydro-1H-imidazole-5-carboxylate => CO2 + (R)-Allantoin  (cytosol)
   KEGG R06605

37. 5-phosphoribosylamine:diphosphate phospho-alpha-D-ribosyltransferase (glutamate-amidating) (rxn00790_c0), EC 2.4.2.14
   H2O + L-Glutamine + PRPP => PPi + L-Glutamate + H+ + 5-Phosphoribosylamine  (cytosol)
   Genes: SDSE_RS10870
   KEGG R01072

38. 5-Phospho-D-ribosylamine:glycine ligase (ADP-forming) (rxn02895_c0), EC 6.3.4.13
   ATP + Glycine + 5-Phosphoribosylamine => ADP + Phosphate + H+ + GAR  (cytosol)
   Genes: SDSE_RS10900
   KEGG R04144

39. ATP:GDP phosphotransferase (rxn00237_c0), EC 2.7.4.6
   ATP + GDP <=> ADP + GTP  (cytosol)
   Genes: SDSE_RS16240
   KEGG R00330

40. Adenosine 5'-monophosphate phosphohydrolase (rxn00132_c0), EC 3.1.3.5
   H2O + AMP => Phosphate + Adenosine  (cytosol)
   Genes: SDSE_RS14680
   KEGG R00183

41. Adenosine aminohydrolase (rxn01137_c0), EC 3.5.4.4
   H2O + H+ + Adenosine => NH3 + Inosine  (cytosol)
   Genes: SDSE_RS14035
   KEGG R01560

42. 1-(5-Phosphoribosyl)-5-amino-4-carboxyimidazole:L-aspartate ligase (ADP-forming) (rxn03147_c0), EC 6.3.2.6
   ATP + L-Aspartate + 5'-Phosphoribosyl-4-carboxy-5-aminoimidazole => ADP + Phosphate + H+ + SAICAR  (cytosol)
   Genes: SDSE_RS10860
   KEGG R04591

43. ATP:IDP phosphotransferase (rxn00515_c0), EC 2.7.4.6
   ATP + IDP <=> ADP + ITP  (cytosol)
   Genes: SDSE_RS16240
   KEGG R00722

44. ADPribose ribophosphohydrolase (rxn00775_c0), EC 3.6.1.-, 3.6.1.13, 3.6.1.21
   H2O + ADPribose => AMP + 2 H+ + ribose-5-phosphate  (cytosol)
   Genes: SDSE_RS13010
   KEGG R01054_C00117xC03736

45. 2'-Deoxyadenosine 5'-diphosphate:oxidized-thioredoxin 2'-oxidoreductase (rxn05231_c0), EC 1.17.4.1
   ADP + trdrd => H2O + dADP + trdox  (cytosol)
   Genes: SDSE_RS12960 and SDSE_RS12955 and SDSE_RS17470 and SDSE_RS11785 and SDSE_RS12950 and SDSE_RS17465
   KEGG R02017

46. ATP:dAMP phosphotransferase (rxn01127_c0), EC 2.7.4.11, 2.7.4.3
   ATP + H+ + dAMP <=> ADP + dADP  (cytosol)
   Genes: SDSE_RS11090
   KEGG R01547

47. ATP:dADP phosphotransferase (rxn00839_c0), EC 2.7.4.6
   ATP + dADP <=> ADP + dATP  (cytosol)
   Genes: SDSE_RS16240
   KEGG R01137

48. ATP:GTP 3'-diphosphotransferase (rxn00303_c0), EC 2.7.6.5
   ATP + GTP <=> AMP + 2 H+ + Guanosine 5'-triphosphate,3'-diphosphate  (cytosol)
   Genes: SDSE_RS11800 or SDSE_RS14955
   KEGG R00429

49. ATP diphosphate-lyase (cyclizing; 3',5'-cyclic-AMP-forming) (rxn00065_c0), EC 4.6.1.1
   ATP => PPi + H+ + cAMP  (cytosol)
   Genes: SDSE_RS14950 or SDSE_RS14950
   KEGG R00089

50. 2'-Deoxyguanosine 5'-diphosphate:oxidized-thioredoxin 2'-oxidoreductase (rxn05233_c0), EC 1.17.4.1
   GDP + trdrd => H2O + dGDP + trdox  (cytosol)
   Genes: SDSE_RS12960 and SDSE_RS12955 and SDSE_RS17470 and SDSE_RS11785 and SDSE_RS12950 and SDSE_RS17465
   KEGG R02019

51. ATP:carbamate phosphotransferase (rxn00114_c0), EC 2.7.2.2
   ATP + CO2 + NH3 <=> ADP + 2 H+ + Carbamoylphosphate  (cytosol)
   Genes: SDSE_RS18300
   KEGG R00150

52. 2'-Deoxyadenosine 5'-triphosphate:oxydized-thioredoxin 2'-oxidoreductase (rxn05232_c0), EC 1.17.4.2
   ATP + trdrd => H2O + dATP + trdox  (cytosol)
   Genes: SDSE_RS20755
   KEGG R02014

53. ATP:deoxyadenosine 5'-phosphotransferase (rxn01508_c0), EC 2.7.1.76
   ATP + Deoxyadenosine <=> ADP + H+ + dAMP  (cytosol)
   Genes: SDSE_RS11380
   KEGG R02089

54. 2'-Deoxyadenosine 5'-monophosphate phosphohydrolase (rxn01507_c0), EC 3.1.3.5
   H2O + dAMP => Phosphate + Deoxyadenosine  (cytosol)
   Genes: SDSE_RS14680
   KEGG R02088

55. Deoxyadenosine aminohydrolase (rxn01858_c0), EC 3.5.4.4
   H2O + H+ + Deoxyadenosine => NH3 + Deoxyinosine  (cytosol)
   Genes: SDSE_RS14035
   KEGG R02556